Fructose and mannose metabolism in Aciduliprofundum boonei (strain DSM 19572 / T469)
Subsystem of Path2Models BMID000000141963, a genome-scale metabolic model of Aciduliprofundum boonei (strain DSM 19572 / T469). It holds 8 reactions and 6 genes.
The model assigns no subsystems; reactions are grouped by the KEGG pathway of their KEGG reaction, so a group may be only a fragment of its pathway. Arrows are two-way because the pipeline did not curate directions.

1. D-fructose-1,6-bisphosphate D-glyceraldehyde-3-phosphate-lyase (glycerone-phosphate-forming), EC 4.1.2.13
   D-fructofuranose 1,6-bisphosphate(4-) ⇌ D-glyceraldehyde 3-phosphate + glycerone phosphate  (intracellular)
   Genes: fbp [Aboo_0432]

2. D-glyceraldehyde-3-phosphate aldose-ketose-isomerase, EC 5.3.1.1
   glycerone phosphate ⇌ D-glyceraldehyde 3-phosphate  (intracellular)
   Genes: tpiA [Aboo_0509] or MetaCyc_GJNL_526_MONOMER

3. D-Fructose 1-phosphate D-glyceraldehyde-3-phosphate-lyase, EC 4.1.2.13
   D-glyceraldehyde + glycerone phosphate ⇌ D-fructofuranose 1-phosphate(2-)  (intracellular)
   Genes: fbp [Aboo_0432]

4. L-Fuculose-1-phosphate lactaldehyde-lyase, EC 4.1.2.17
   (S)-lactaldehyde + glycerone phosphate ⇌ L-fuculose 1-phosphate(2-)  (intracellular)
   Genes: ABOO_RS06830 [Aboo_1355]

5. D-Fructose-1,6-bisphosphate 1-phosphohydrolase, EC 3.1.3.11
   H2O + D-fructofuranose 1,6-bisphosphate(4-) ⇌ beta-D-fructofuranose 6-phosphate(2-) + phosphate  (intracellular)
   Genes: fbp [Aboo_0432]

6. ATP:D-fructose-6-phosphate 1-phosphotransferase, EC 2.7.1.11
   H(+) + D-fructofuranose 1,6-bisphosphate(4-) + ADP ⇌ ATP + beta-D-fructofuranose 6-phosphate(2-)  (intracellular)
   Genes: fbp [Aboo_0432]

7. diphosphate:D-fructose-6-phosphate 1-phosphotransferase, EC 2.7.1.90
   H(+) + D-fructofuranose 1,6-bisphosphate(4-) + phosphate ⇌ diphosphate(3-) + beta-D-fructofuranose 6-phosphate(2-)  (intracellular)
   Genes: fbp [Aboo_0432]

8. D-mannose 6-phosphate 1,6-phosphomutase, EC 5.4.2.8
   alpha-D-mannose 1-phosphate(2-) ⇌ D-mannopyranose 6-phosphate(2-)  (intracellular)
   Genes: ABOO_RS00965 [Aboo_0187] or glmM [Aboo_1538]

Genes: fbp, tpiA, MetaCyc_GJNL_526_MONOMER, ABOO_RS00965, glmM, ABOO_RS06830